# Carbon metabolism - Marisediminicola antarctica
KEGG pathway mant01200
Organism: Marisediminicola antarctica (Prokaryotes > Bacteria > Actinomycetota > Marisediminicola)
Projected from a reference pathway through KEGG orthologs, so not all of it need apply to this organism.
Class: Pathway map

Carbon metabolism is the most basic aspect of life. This map presents an overall view of central carbon metabolism, where the number of carbons is shown for each compound denoted by a circle, excluding a cofactor (CoA, CoM, THF, or THMPT) that is replaced by an asterisk. The map contains carbon utilization pathways of glycolysis (map00010), pentose phosphate pathway (map00030), and citrate cycle (map00020), and six known carbon fixation pathways (map00710 and map00720) as well as some pathways of methane metabolism (map00680). The six carbon fixation pathways are: (1) reductive pentose phosphate cycle (Calvin cycle) in plants and cyanobacteria that perform oxygenic photosynthesis, (2) reductive citrate cycle in photosynthetic green sulfur bacteria and some chemolithoautotrophs, (3) 3-hydroxypropionate bi-cycle in photosynthetic green nonsulfur bacteria, two variants of 4-hydroxybutyrate pathways in Crenarchaeota called (4) hydroxypropionate-hydroxybutyrate cycle and (5) dicarboxylate-hydroxybutyrate cycle, and (6) reductive acetyl-CoA pathway in methanogenic bacteria.

Pentose phosphate pathway (Pentose phosphate cycle) (module M00004, complete in this genome):
1) beta-D-Glucose 6-phosphate => D-Glucono-1,5-lactone 6-phosphate. beta-D-Glucose 6-phosphate + NADP+ <=> D-Glucono-1,5-lactone 6-phosphate + NADPH + H+ (R02736, EC 1.1.1.363, 1.1.1.49). Catalysed by glucose-6-phosphate 1-dehydrogenase: BHD05_09215, BHD05_10675. Alternatively: beta-D-Glucose 6-phosphate + NAD+ <=> D-Glucono-1,5-lactone 6-phosphate + NADH + H+ (R10907, EC 1.1.1.363). Catalysed by glucose-6-phosphate 1-dehydrogenase: BHD05_09215, BHD05_10675.
2) D-Glucono-1,5-lactone 6-phosphate => 6-Phospho-D-gluconate. D-Glucono-1,5-lactone 6-phosphate + H2O <=> 6-Phospho-D-gluconate (R02035, EC 3.1.1.31). Catalysed by 6-phosphogluconolactonase: BHD05_10665; 6-phosphogluconolactonase: BHD05_09500.
3) 6-Phospho-D-gluconate => D-Ribulose 5-phosphate. 6-Phospho-D-gluconate + NADP+ <=> D-Ribulose 5-phosphate + CO2 + NADPH + H+ (R01528, EC 1.1.1.44). Catalysed by 6-phosphogluconate dehydrogenase: BHD05_06285. Alternatively: 6-Phospho-D-gluconate + NAD+ <=> D-Ribulose 5-phosphate + CO2 + NADH + H+ (R10221, EC 1.1.1.343). Catalysed by 6-phosphogluconate dehydrogenase: BHD05_06285.
4) D-Ribulose 5-phosphate <=> D-Xylulose 5-phosphate (R01529, EC 5.1.3.1). Catalysed by ribulose-phosphate 3-epimerase: BHD05_10485.
5) From the product of step 3: D-Ribulose 5-phosphate <=> D-Ribose 5-phosphate. D-Ribose 5-phosphate <=> D-Ribulose 5-phosphate (R01056, EC 5.3.1.6). Catalysed by ribose 5-phosphate isomerase B: BHD05_08755.
6) D-Ribose 5-phosphate + D-Xylulose 5-phosphate <=> Sedoheptulose 7-phosphate + D-Glyceraldehyde 3-phosphate. Sedoheptulose 7-phosphate + D-Glyceraldehyde 3-phosphate <=> D-Ribose 5-phosphate + D-Xylulose 5-phosphate (R01641, EC 2.2.1.1). Catalysed by transketolase: BHD05_10690.
7) Sedoheptulose 7-phosphate + D-Glyceraldehyde 3-phosphate <=> D-Erythrose 4-phosphate + D-Fructose 6-phosphate (R08575, EC 2.2.1.2). Catalysed by transaldolase: BHD05_10685.
8) D-Erythrose 4-phosphate + D-Xylulose 5-phosphate <=> D-Fructose 6-phosphate + D-Glyceraldehyde 3-phosphate. D-Fructose 6-phosphate + D-Glyceraldehyde 3-phosphate <=> D-Erythrose 4-phosphate + D-Xylulose 5-phosphate (R01067, EC 2.2.1.1). Catalysed by transketolase: BHD05_10690.
9) D-Fructose 6-phosphate <=> alpha-D-Glucose 6-phosphate. alpha-D-Glucose 6-phosphate <=> D-Fructose 6-phosphate (R13199, EC 5.3.1.9). Catalysed by glucose-6-phosphate isomerase: BHD05_02790, BHD05_10680.
10) alpha-D-Glucose 6-phosphate <=> beta-D-Glucose 6-phosphate (R02739, EC 5.3.1.9). Catalysed by glucose-6-phosphate isomerase: BHD05_02790, BHD05_10680.

Glycolysis (Embden-Meyerhof pathway), glucose => pyruvate (module M00001, complete in this genome):
1) alpha-D-Glucose => alpha-D-Glucose 6-phosphate. ATP + alpha-D-Glucose <=> ADP + alpha-D-Glucose 6-phosphate (R01786, EC 2.7.1.2). Catalysed by glucokinase: BHD05_13705; glucokinase: BHD05_11670. Alternatively: Polyphosphate + alpha-D-Glucose <=> Polyphosphate + alpha-D-Glucose 6-phosphate (R02189, EC 2.7.1.63). Catalysed by polyphosphate glucokinase: BHD05_09895.
2) alpha-D-Glucose 6-phosphate <=> D-Fructose 6-phosphate. Reaction R13199 (BHD05_02790, BHD05_10680), as in step 9 of module M00004.
3) D-Fructose 6-phosphate => D-Fructose 1,6-bisphosphate. ATP + D-Fructose 6-phosphate <=> ADP + D-Fructose 1,6-bisphosphate (R00756, EC 2.7.1.11). Catalysed by 6-phosphofructokinase 2: BHD05_11940; ATP-dependent phosphofructokinase / diphosphate-dependent phosphofructokinase: BHD05_01555.
4) D-Fructose 1,6-bisphosphate <=> Glycerone phosphate + D-Glyceraldehyde 3-phosphate (R01068, EC 4.1.2.13). Catalysed by fructose-bisphosphate aldolase, class II: BHD05_06700.
5) Glycerone phosphate <=> D-Glyceraldehyde 3-phosphate. D-Glyceraldehyde 3-phosphate <=> Glycerone phosphate (R01015, EC 5.3.1.1). Catalysed by triosephosphate isomerase (TIM): BHD05_10650.
6) D-Glyceraldehyde 3-phosphate <=> 3-Phospho-D-glyceroyl phosphate. D-Glyceraldehyde 3-phosphate + Orthophosphate + NAD+ <=> 3-Phospho-D-glyceroyl phosphate + NADH + H+ (R01061, EC 1.2.1.12). Catalysed by glyceraldehyde 3-phosphate dehydrogenase (phosphorylating): BHD05_10640.
7) 3-Phospho-D-glyceroyl phosphate <=> 3-Phospho-D-glycerate. ATP + 3-Phospho-D-glycerate <=> ADP + 3-Phospho-D-glyceroyl phosphate (R01512, EC 2.7.2.3). Catalysed by phosphoglycerate kinase: BHD05_10645.
8) 3-Phospho-D-glycerate <=> 2-Phospho-D-glycerate. 2-Phospho-D-glycerate <=> 3-Phospho-D-glycerate (R01518, EC 5.4.2.11). Catalysed by 2,3-bisphosphoglycerate-dependent phosphoglycerate mutase: BHD05_05440.
9) 2-Phospho-D-glycerate <=> Phosphoenolpyruvate. 2-Phospho-D-glycerate <=> Phosphoenolpyruvate + H2O (R00658, EC 4.2.1.11). Catalysed by enolase 1/2/3: BHD05_06440.
10) Phosphoenolpyruvate => Pyruvate. ATP + Pyruvate <=> ADP + Phosphoenolpyruvate (R00200, EC 2.7.1.40). Catalysed by pyruvate kinase: BHD05_10560.

Citrate cycle (TCA cycle, Krebs cycle) (module M00009, complete in this genome):
1) Acetyl-CoA + Oxaloacetate <=> Citrate. Citrate + CoA <=> Acetyl-CoA + H2O + Oxaloacetate (R00351, EC 2.3.3.1, 2.3.3.5). Catalysed by citrate synthase: BHD05_06875; 2-methylcitrate synthase: BHD05_06005.
2) Citrate => Isocitrate. Citrate <=> cis-Aconitate + H2O (R01325, EC 4.2.1.3). Catalysed by aconitate hydratase A / 2-methylisocitrate dehydratase: BHD05_07065, BHD05_10095. Then: Isocitrate <=> cis-Aconitate + H2O (R01900, EC 4.2.1.3). Catalysed by aconitate hydratase A / 2-methylisocitrate dehydratase: BHD05_07065, BHD05_10095. Alternatively: Citrate <=> Isocitrate (R01324, EC 4.2.1.3). Catalysed by aconitate hydratase A / 2-methylisocitrate dehydratase: BHD05_07065, BHD05_10095.
3) Isocitrate => 2-Oxoglutarate. Isocitrate + NADP+ <=> Oxalosuccinate + NADPH + H+ (R01899, EC 1.1.1.42). Catalysed by isocitrate dehydrogenase: BHD05_05085. Then: Oxalosuccinate <=> 2-Oxoglutarate + CO2 (R00268, EC 1.1.1.42). Catalysed by isocitrate dehydrogenase: BHD05_05085. Alternatively: Isocitrate + NADP+ <=> 2-Oxoglutarate + CO2 + NADPH + H+ (R00267, EC 1.1.1.42). Catalysed by isocitrate dehydrogenase: BHD05_05085.
4) 2-Oxoglutarate + Enzyme N6-(lipoyl)lysine => [Dihydrolipoyllysine-residue succinyltransferase] S-succinyldihydrolipoyllysine. 2-Oxoglutarate + Thiamin diphosphate <=> 3-Carboxy-1-hydroxypropyl-ThPP + CO2 (R00621, EC 1.2.4.2). Catalysed by multifunctional 2-oxoglutarate metabolism enzyme: kgd (BHD05_07560). Then: 3-Carboxy-1-hydroxypropyl-ThPP + Enzyme N6-(lipoyl)lysine <=> [Dihydrolipoyllysine-residue succinyltransferase] S-succinyldihydrolipoyllysine + Thiamin diphosphate (R03316, EC 1.2.4.2). Catalysed by multifunctional 2-oxoglutarate metabolism enzyme: kgd. Alternatively: 2-Oxoglutarate + Enzyme N6-(lipoyl)lysine <=> [Dihydrolipoyllysine-residue succinyltransferase] S-succinyldihydrolipoyllysine + CO2 (R01700, EC 1.2.4.2). Catalysed by multifunctional 2-oxoglutarate metabolism enzyme: kgd.
5) [Dihydrolipoyllysine-residue succinyltransferase] S-succinyldihydrolipoyllysine => Succinyl-CoA + Enzyme N6-(dihydrolipoyl)lysine. Succinyl-CoA + Enzyme N6-(dihydrolipoyl)lysine <=> CoA + [Dihydrolipoyllysine-residue succinyltransferase] S-succinyldihydrolipoyllysine (R02570, EC 2.3.1.61). Catalysed by multifunctional 2-oxoglutarate metabolism enzyme: kgd.
6) Enzyme N6-(dihydrolipoyl)lysine => Enzyme N6-(lipoyl)lysine. Enzyme N6-(dihydrolipoyl)lysine + NAD+ <=> Enzyme N6-(lipoyl)lysine + NADH + H+ (R07618, EC 1.8.1.4). Catalysed by dihydrolipoyl dehydrogenase: BHD05_09985.
7) Succinyl-CoA <=> Succinate. ATP + Succinate + CoA <=> ADP + Orthophosphate + Succinyl-CoA (R00405, EC 6.2.1.5). Catalysed by succinyl-CoA synthetase alpha subunit: BHD05_05020; succinyl-CoA synthetase beta subunit: BHD05_05015.
8) Succinate <=> Fumarate. Quinone + Succinate <=> Hydroquinone + Fumarate (R02164, EC 1.3.5.1). Catalysed by succinate dehydrogenase flavoprotein subunit: BHD05_00190, BHD05_03940; succinate dehydrogenase iron-sulfur subunit: BHD05_00195; succinate dehydrogenase cytochrome b subunit: BHD05_00180; succinate dehydrogenase membrane anchor subunit: BHD05_00185.
9) Fumarate <=> (S)-Malate. (S)-Malate <=> Fumarate + H2O (R01082, EC 4.2.1.2). Catalysed by fumarate hydratase, class II: aspA (BHD05_06665).
10) (S)-Malate => Oxaloacetate. (S)-Malate + NAD+ <=> Oxaloacetate + NADH + H+ (R00342, EC 1.1.1.37). Catalysed by malate dehydrogenase: BHD05_05090. Alternatively: (S)-Malate + Quinone <=> Oxaloacetate + Hydroquinone (R00361, EC 1.1.5.4). Catalysed by malate dehydrogenase (quinone): BHD05_00450.

Methylcitrate cycle (module M00982, complete in this genome):
1) Oxaloacetate + Propanoyl-CoA <=> 2-Methylcitrate. 2-Methylcitrate + CoA <=> Propanoyl-CoA + Oxaloacetate + H2O (R00931, EC 2.3.3.5). Catalysed by 2-methylcitrate synthase: BHD05_06005.
2) 2-Methylcitrate => 2-Methyl-trans-aconitate. Reaction R11263. No gene is listed for this step.
3) 2-Methyl-trans-aconitate => (Z)-But-2-ene-1,2,3-tricarboxylate. Reaction R11264. No gene is listed for this step.
* Alternative to steps 2-3: 2-Methylcitrate => (Z)-But-2-ene-1,2,3-tricarboxylate. 2-Methylcitrate <=> (Z)-But-2-ene-1,2,3-tricarboxylate + H2O (R04424, EC 4.2.1.79). Catalysed by 2-methylcitrate dehydratase: BHD05_05995.
4) (Z)-But-2-ene-1,2,3-tricarboxylate <=> (2S,3R)-3-Hydroxybutane-1,2,3-tricarboxylate. (2S,3R)-3-Hydroxybutane-1,2,3-tricarboxylate <=> (Z)-But-2-ene-1,2,3-tricarboxylate + H2O (R04425, EC 4.2.1.99). Catalysed by aconitate hydratase A / 2-methylisocitrate dehydratase: BHD05_07065, BHD05_10095.
5) (2S,3R)-3-Hydroxybutane-1,2,3-tricarboxylate <=> Succinate. (2S,3R)-3-Hydroxybutane-1,2,3-tricarboxylate <=> Pyruvate + Succinate (R00409, EC 4.1.3.30). Catalysed by isocitrate/methylisocitrate lyase: BHD05_01320; methylisocitrate lyase: BHD05_06000.
6) Succinate <=> Fumarate. Reaction R02164 (BHD05_00190, BHD05_03940, BHD05_00195, BHD05_00180, BHD05_00185), as in step 8 of module M00009.
7) Fumarate <=> (S)-Malate. Reaction R01082 (aspA), as in step 9 of module M00009.
8) (S)-Malate => Oxaloacetate. Reaction R00342 (BHD05_05090), as in step 10 of module M00009. Alternatively: Reaction R00361 (BHD05_00450), as in step 10 of module M00009.

Glycine cleavage system (module M00621, complete in this genome):
1) Glycine + Lipoylprotein <=> [Protein]-S8-aminomethyldihydrolipoyllysine + CO2 (R03425, EC 1.4.4.2). Catalysed by glycine cleavage system P protein (glycine dehydrogenase): BHD05_06790.
2) [Protein]-S8-aminomethyldihydrolipoyllysine + Tetrahydrofolate <=> Dihydrolipoylprotein + 5,10-Methylenetetrahydrofolate + Ammonia (R04125, EC 2.1.2.10). Catalysed by glycine cleavage system T protein (aminomethyltransferase): BHD05_06780.
3) Dihydrolipoylprotein => Lipoylprotein. Dihydrolipoylprotein + NAD+ <=> Lipoylprotein + NADH + H+ (R03815, EC 1.8.1.4). Catalysed by dihydrolipoyl dehydrogenase: BHD05_09985.
4) From the substrate of step 2: Glycine + Tetrahydrofolate => Ammonia + 5,10-Methylenetetrahydrofolate. Glycine + Tetrahydrofolate + NAD+ <=> 5,10-Methylenetetrahydrofolate + Ammonia + CO2 + NADH + H+ (R01221, EC 1.4.1.27). Catalysed by glycine cleavage system P protein (glycine dehydrogenase): BHD05_06790; dihydrolipoyl dehydrogenase: BHD05_09985; glycine cleavage system T protein (aminomethyltransferase): BHD05_06780; glycine cleavage system H protein: BHD05_06785.

Serine biosynthesis, glycerate-3P => serine (module M00020, complete in this genome):
1) 3-Phospho-D-glycerate => 3-Phosphonooxypyruvate. 3-Phospho-D-glycerate + NAD+ <=> 3-Phosphonooxypyruvate + NADH + H+ (R01513, EC 1.1.1.95). Catalysed by D-3-phosphoglycerate dehydrogenase / 2-oxoglutarate reductase: BHD05_14985.
2) 3-Phosphonooxypyruvate => O-Phospho-L-serine. O-Phospho-L-serine + 2-Oxoglutarate <=> 3-Phosphonooxypyruvate + L-Glutamate (R04173, EC 2.6.1.52). Catalysed by phosphoserine aminotransferase: BHD05_05600.
3) O-Phospho-L-serine => L-Serine. O-Phospho-L-serine + H2O <=> L-Serine + Orthophosphate (R00582, EC 3.1.3.3). Catalysed by phosphoserine phosphatase: BHD05_10755.

Phosphate acetyltransferase-acetate kinase pathway, acetyl-CoA => acetate (module M00579, complete in this genome):
1) Acetyl-CoA <=> Acetyl phosphate. Acetyl-CoA + Orthophosphate <=> CoA + Acetyl phosphate (R00230, EC 2.3.1.8). Catalysed by phosphate acetyltransferase: BHD05_00500.
2) Acetyl phosphate <=> Acetate. ATP + Acetate <=> ADP + Acetyl phosphate (R00315, EC 2.7.2.1). Catalysed by acetate kinase: BHD05_00495.

Reductive pentose phosphate cycle (Calvin cycle) (module M00165, partly present):
1) CO2 + D-Ribulose 1,5-bisphosphate => 3-Phospho-D-glycerate. Reaction R00024. No gene is listed for this step.
2) 3-Phospho-D-glycerate <=> 3-Phospho-D-glyceroyl phosphate. Reaction R01512 (BHD05_10645), as in step 7 of module M00001.
3) 3-Phospho-D-glyceroyl phosphate <=> D-Glyceraldehyde 3-phosphate. Reaction R01061 (BHD05_10640), as in step 6 of module M00001.
4) D-Glyceraldehyde 3-phosphate <=> Glycerone phosphate. Reaction R01015 (BHD05_10650), as in step 5 of module M00001.
5) D-Glyceraldehyde 3-phosphate + Glycerone phosphate <=> D-Fructose 1,6-bisphosphate. Reaction R01068 (BHD05_06700), as in step 4 of module M00001.
6) D-Fructose 1,6-bisphosphate => D-Fructose 6-phosphate. D-Fructose 1,6-bisphosphate + H2O <=> D-Fructose 6-phosphate + Orthophosphate (R00762, EC 3.1.3.11). Catalysed by fructose-1,6-bisphosphatase II: BHD05_06705.
7) D-Fructose 6-phosphate + D-Glyceraldehyde 3-phosphate <=> D-Erythrose 4-phosphate + D-Xylulose 5-phosphate. Reaction R01067 (BHD05_10690), as in step 8 of module M00004.
8) D-Erythrose 4-phosphate + Glycerone phosphate => Sedoheptulose 1,7-bisphosphate. Sedoheptulose 1,7-bisphosphate <=> Glycerone phosphate + D-Erythrose 4-phosphate (R01829, EC 4.1.2.13). Catalysed by fructose-bisphosphate aldolase, class II: BHD05_06700.
9) From the product of step 7: D-Erythrose 4-phosphate + D-Fructose 6-phosphate <=> Sedoheptulose 7-phosphate + D-Glyceraldehyde 3-phosphate. Reaction R08575 (BHD05_10685), as in step 7 of module M00004.
10) From the product of step 8: Sedoheptulose 1,7-bisphosphate => Sedoheptulose 7-phosphate. Reaction R01845. No gene is listed for this step.
11) Sedoheptulose 7-phosphate + D-Glyceraldehyde 3-phosphate <=> D-Ribose 5-phosphate + D-Xylulose 5-phosphate. Reaction R01641 (BHD05_10690), as in step 6 of module M00004.
12) D-Ribose 5-phosphate <=> D-Ribulose 5-phosphate. Reaction R01056 (BHD05_08755), as in step 5 of module M00004.
13) From the product of step 11: D-Xylulose 5-phosphate <=> D-Ribulose 5-phosphate. Reaction R01529 (BHD05_10485), as in step 4 of module M00004.
14) D-Ribulose 5-phosphate => D-Ribulose 1,5-bisphosphate. Reaction R01523. No gene is listed for this step.

Semi-phosphorylative Entner-Doudoroff pathway, gluconate => glycerate-3P (module M00308, partly present):
1) D-Gluconic acid => 2-Dehydro-3-deoxy-D-gluconate. Reaction R01538. No gene is listed for this step.
2) 2-Dehydro-3-deoxy-D-gluconate => 2-Dehydro-3-deoxy-6-phospho-D-gluconate. ATP + 2-Dehydro-3-deoxy-D-gluconate <=> ADP + 2-Dehydro-3-deoxy-6-phospho-D-gluconate (R01541, EC 2.7.1.45). Catalysed by 2-dehydro-3-deoxygluconokinase: BHD05_06330.
3) 2-Dehydro-3-deoxy-6-phospho-D-gluconate <=> D-Glyceraldehyde 3-phosphate + Pyruvate (R05605, EC 4.1.2.14). Catalysed by 2-dehydro-3-deoxyphosphogluconate aldolase / (4S)-4-hydroxy-2-oxoglutarate aldolase: BHD05_06325.
4) D-Glyceraldehyde 3-phosphate <=> 3-Phospho-D-glyceroyl phosphate. Reaction R01061 (BHD05_10640), as in step 6 of module M00001.
5) 3-Phospho-D-glyceroyl phosphate <=> 3-Phospho-D-glycerate. Reaction R01512 (BHD05_10645), as in step 7 of module M00001.

Further reactions:
* Acetyl-CoA => Malonyl-CoA. ATP + Acetyl-CoA + HCO3- <=> ADP + Orthophosphate + Malonyl-CoA (R00742, EC 6.4.1.2). Catalysed by acetyl-CoA/propionyl-CoA/long-chain acyl-CoA carboxylase, biotin carboxylase, biotin carboxyl carrier protein: BHD05_00055.
* Propanoyl-CoA => (S)-Methylmalonyl-CoA. ATP + Propanoyl-CoA + HCO3- <=> ADP + Orthophosphate + (S)-Methylmalonyl-CoA (R01859, EC 6.4.1.3). Catalysed by acetyl-CoA/propionyl-CoA/long-chain acyl-CoA carboxylase, biotin carboxylase, biotin carboxyl carrier protein: BHD05_00055; propionyl-CoA/long-chain acyl-CoA carboxylase carboxyl transferase subunit: BHD05_00020.
* Acetoacetyl-CoA <=> Acetyl-CoA. 2 Acetyl-CoA <=> CoA + Acetoacetyl-CoA (R00238, EC 2.3.1.9). Catalysed by acetyl-CoA C-acetyltransferase: BHD05_03995, BHD05_08555.
* Pyruvate => Phosphoenolpyruvate. ATP + Pyruvate + H2O <=> AMP + Phosphoenolpyruvate + Orthophosphate (R00199, EC 2.7.9.2). Catalysed by pyruvate, water dikinase: BHD05_01740, BHD05_01745, BHD05_02105.
* Pyruvate => Oxaloacetate. ATP + Pyruvate + HCO3- <=> ADP + Orthophosphate + Oxaloacetate (R00344, EC 6.4.1.1). Catalysed by pyruvate carboxylase: BHD05_11690.
* Hydrogen peroxide => Oxygen. 2 Hydrogen peroxide <=> Oxygen + 2 H2O (R00009, EC 1.11.1.6). Catalysed by catalase: BHD05_02960.
* Glycine => L-Serine. 5,10-Methylenetetrahydrofolate + Glycine + H2O <=> Tetrahydrofolate + L-Serine (R00945, EC 2.1.2.1). Catalysed by glycine hydroxymethyltransferase: BHD05_05135.
* Acetate => Acetyl-CoA. ATP + Acetate + CoA <=> AMP + Diphosphate + Acetyl-CoA (R00235, EC 6.2.1.1). Catalysed by acetyl-CoA synthetase: BHD05_00405, BHD05_11875.
* Formate + Tetrahydrofolate => 10-Formyltetrahydrofolate. Tetrahydrofolate + Formate + ATP <=> ADP + Orthophosphate + 10-Formyltetrahydrofolate (R00943, EC 6.3.4.3). Catalysed by formate--tetrahydrofolate ligase: BHD05_12335.
* 10-Formyltetrahydrofolate => 5,10-Methenyltetrahydrofolate. 5,10-Methenyltetrahydrofolate + H2O <=> 10-Formyltetrahydrofolate + H+ (R01655, EC 3.5.4.9). Catalysed by methylenetetrahydrofolate dehydrogenase (NADP+) / methenyltetrahydrofolate cyclohydrolase: BHD05_05140.
* 5,10-Methenyltetrahydrofolate => 5,10-Methylenetetrahydrofolate. 5,10-Methylenetetrahydrofolate + NADP+ <=> 5,10-Methenyltetrahydrofolate + NADPH (R01220, EC 1.5.1.5). Catalysed by methylenetetrahydrofolate dehydrogenase (NADP+) / methenyltetrahydrofolate cyclohydrolase: BHD05_05140.
* 3-Oxopropanoate => Acetyl-CoA. 3-Oxopropanoate + CoA + NAD+ <=> Acetyl-CoA + CO2 + NADH + H+ (R00705, EC 1.2.1.18, 1.2.1.27). Catalysed by malonate-semialdehyde dehydrogenase (acetylating) / methylmalonate-semialdehyde dehydrogenase: BHD05_06715.
* 3-Oxopropanoate => Acetyl-CoA. 3-Oxopropanoate + CoA + NADP+ <=> Acetyl-CoA + CO2 + NADPH + H+ (R00706, EC 1.2.1.18). Catalysed by malonate-semialdehyde dehydrogenase (acetylating) / methylmalonate-semialdehyde dehydrogenase: BHD05_06715.
* L-Serine => O-Acetyl-L-serine. L-Serine + Acetyl-CoA <=> O-Acetyl-L-serine + CoA (R00586, EC 2.3.1.30). Catalysed by serine O-acetyltransferase: BHD05_03370.
* D-Ribose 5-phosphate <=> 5-Phospho-alpha-D-ribose 1-diphosphate. ATP + D-Ribose 5-phosphate <=> AMP + 5-Phospho-alpha-D-ribose 1-diphosphate (R01049, EC 2.7.6.1). Catalysed by ribose-phosphate pyrophosphokinase: BHD05_06265.
* Isocitrate => Glyoxylate. Isocitrate <=> Succinate + Glyoxylate (R00479, EC 4.1.3.1). Catalysed by isocitrate/methylisocitrate lyase: BHD05_01320.
* Pyruvate => Acetyl-CoA. Pyruvate + CoA + NAD+ <=> Acetyl-CoA + CO2 + NADH + H+ (R00209, EC 1.2.1.104). Catalysed by pyruvate dehydrogenase E1 component: BHD05_01045, BHD05_09810; dihydrolipoyl dehydrogenase: BHD05_09985; pyruvate dehydrogenase E2 component (dihydrolipoyllysine-residue acetyltransferase): BHD05_09980, BHD05_14870.
* (S)-3-Hydroxybutanoyl-CoA <=> Acetoacetyl-CoA. (S)-3-Hydroxybutanoyl-CoA + NADP+ <=> Acetoacetyl-CoA + NADPH + H+ (R01976, EC 1.1.1.157). Catalysed by 3-hydroxybutyryl-CoA dehydrogenase: BHD05_09655.
* 2-Oxoglutarate => Succinyl-CoA. 2-Oxoglutarate + CoA + NAD+ <=> Succinyl-CoA + CO2 + NADH + H+ (R08549, EC 1.2.1.105). Catalysed by dihydrolipoyl dehydrogenase: BHD05_09985; multifunctional 2-oxoglutarate metabolism enzyme: kgd.
* alpha-D-Glucose 6-phosphate <=> beta-D-Fructose 6-phosphate (R02740, EC 5.3.1.9). Catalysed by glucose-6-phosphate isomerase: BHD05_02790, BHD05_10680.
* L-Serine => Ammonia + Pyruvate. L-Serine <=> Pyruvate + Ammonia (R00220, EC 4.3.1.17, 4.3.1.19). Catalysed by L-serine dehydratase: BHD05_05070; threonine dehydratase: BHD05_06615.
* D-Gluconic acid => 6-Phospho-D-gluconate. ATP + D-Gluconic acid <=> ADP + 6-Phospho-D-gluconate (R01737, EC 2.7.1.12). Catalysed by gluconokinase: BHD05_06290, BHD05_06315.
* Formaldehyde => Formate. Formaldehyde + NAD+ + H2O <=> Formate + NADH + H+ (R00604, EC 1.2.1.46). Catalysed by glutathione-independent formaldehyde dehydrogenase: BHD05_10165.
* Formaldehyde => Formate. S-(Hydroxymethyl)glutathione + NAD+ <=> S-Formylglutathione + NADH + H+ (R06983, EC 1.1.1.284). Catalysed by S-(hydroxymethyl)glutathione dehydrogenase / alcohol dehydrogenase: BHD05_11015.
* Formaldehyde => 5,10-Methylenetetrahydromethanopterin. 5,6,7,8-Tetrahydromethanopterin + Formaldehyde <=> 5,10-Methylenetetrahydromethanopterin + H2O (R08058, EC 4.2.1.147). Catalysed by 5,6,7,8-tetrahydromethanopterin hydro-lyase: BHD05_05170.

Modules complete in this genome:
* Serine biosynthesis, glycerate-3P => serine (M00020)
* Cysteine biosynthesis, serine => cysteine (M00021)
* Citrate cycle, first carbon oxidation, oxaloacetate => 2-oxoglutarate (M00010)
* Citrate cycle, second carbon oxidation, 2-oxoglutarate => oxaloacetate (M00011)
* Glyoxylate cycle (M00012)
* Glycolysis, core module involving three-carbon compounds (M00002)
* Pentose phosphate pathway (Pentose phosphate cycle) (M00004)
* PRPP biosynthesis, ribose-5P => PRPP (M00005)
* Pentose phosphate pathway, oxidative phase, glucose-6P => ribulose-5P (M00006)
* Glycolysis (Embden-Meyerhof pathway), glucose => pyruvate (M00001)
* Pentose phosphate pathway, non-oxidative phase, fructose-6P => ribose-5P (M00007)
* Citrate cycle (TCA cycle, Krebs cycle) (M00009)
* Glycine cleavage system (M00621)
* Phosphate acetyltransferase-acetate kinase pathway, acetyl-CoA => acetate (M00579)
* Pyruvate oxidation, pyruvate => acetyl-CoA (M00307)
* Methylcitrate cycle (M00982)
